One subsystem of Model Exported from COBRA Toolbox (emilpaulitz/PCM), a genome-scale metabolic model of an organism or community that the file does not name: 4 reactions and 4 genes.

reaction | equation | compartment | EC | gene rule | PMID
(S)-4-Amino-5-oxopentanoate 4,5-aminomutase | S-4-Amino-5-oxopentanoate → 5-Aminolevulinate | chloroplast | 5.4.3.8 | lcl_NC_045144.1_prot_XP_031491082.1_1311 | -
porphobilinogen synthase | 2 5-Aminolevulinate → 2 H2O, water + H+, proton + Porphobilinogen | chloroplast | 4.2.1.24 | LOC116250542 | -
uroporphyrinogen I synthetase d0 | H2O, water + 4 Porphobilinogen → 4 Ammonia + Hydroxymethylbilane | chloroplast | 2.5.1.61 | LOC116264846 or LOC116267607 | -
URO-synthase_d0 | Hydroxymethylbilane ⇌ H2O, water + Uroporphyrinogen_III | chloroplast | 4.2.1.75 | - | -

Genes: lcl_NC_045144.1_prot_XP_031491082.1_1311, LOC116250542, LOC116264846, LOC116267607

Subsystem: MetaCyc:tetrapyrrole biosynthesis I (from glutamate)